Viral life cycle - HIV-1 - Vibrio parahaemolyticus BB22OP
KEGG pathway vpb03250
Organism: Vibrio parahaemolyticus BB22OP (Prokaryotes > Bacteria > other Gammaproteobacteria > Vibrio)
Derived from the reference map by orthology, which does not show that the pathway is active here.
Class: Genetic Information Processing > Information processing in viruses

Genes:
* VPBB_2185: Peptidyl-prolyl cis-trans isomerase ppiA precursor [K03767; EC 5.2.1.8]
